One subsystem of Path2Models BMID000000141698, a genome-scale metabolic model of Haemophilus influenzae F3031: 11 reactions and 20 genes.
The model assigns no subsystems; reactions are grouped by the KEGG pathway of their KEGG reaction, so a group may be only a fragment of its pathway. Arrows are two-way because the pipeline did not curate directions.

- ATP + 5-phosphoribosyl diphosphate ⇌ diphosphate(3-) + 1-(5-phospho-D-ribosyl)-ATP in the intracellular. 1-(5-phospho-D-ribosyl)-ATP:diphosphate phospho-alpha-D-ribosyl-transferase (EC 2.4.2.17), encoded by HIBPF18610 or MetaCyc_GJN7_1704_MONOMER.
- H(+) + diphosphate(3-) + 1-(5-phosphoribosyl)-5'-AMP ⇌ 1-(5-phospho-D-ribosyl)-ATP + H2O in the intracellular. Phosphoribosyl-ATP pyrophosphohydrolase (EC 3.6.1.31), encoded by HIBPF18540 or MetaCyc_GJN7_1697_MONOMER.
- 3-(imidazol-4-yl)-2-oxopropyl phosphate(2-) + L-glutamate ⇌ L-histidinol phosphate(1-) + 2-oxoglutarate in the intracellular. 5-Amino-2-oxopentanoate:2-oxoglutarate aminotransferase (EC 2.6.1.9), encoded by HIBPF11050 or HIBPF18590 or MetaCyc_GJN7_1009_MONOMER or MetaCyc_GJN7_1702_MONOMER.
- L-histidinol(1+) + phosphate ⇌ L-histidinol phosphate(1-) + H2O in the intracellular. L-Histidinol-phosphate phosphohydrolase (EC 3.1.3.15), encoded by HIBPF18580 or MetaCyc_GJN7_1701_MONOMER.
- 3-(imidazol-4-yl)-2-oxopropyl phosphate(2-) + H2O ⇌ D-erythro-1-(imidazol-4-yl)glycerol 3-phosphate(2-) in the intracellular. D-erythro-1-(Imidazol-4-yl)glycerol 3-phosphate hydro-lyase (EC 4.2.1.19), encoded by HIBPF18580 or MetaCyc_GJN7_1701_MONOMER.
- H(+) + D-erythro-1-(imidazol-4-yl)glycerol 3-phosphate(2-) + 5-amino-1-(5-phospho-D-ribosyl)imidazole-4-carboxamide(2-) + L-glutamate ⇌ 5-[(5-phospho-1-deoxy-D-ribulos-1-ylimino)methylamino]-1-(5-phospho-D-ribosyl)imidazole-4-carboxamide + L-glutamine zwitterion in the intracellular. R04558 (EC 2.4.2.-, 4.1.3.-), encoded by HIBPF18550 or HIBPF18570 or MetaCyc_GJN7_1698_MONOMER or MetaCyc_GJN7_1700_MONOMER.
- 1-(5-phospho-D-ribosyl)-5-[(5-phospho-D-ribosylamino)methylideneamino]imidazole-4-carboxamide(4-) ⇌ 5-[(5-phospho-1-deoxy-D-ribulos-1-ylimino)methylamino]-1-(5-phospho-D-ribosyl)imidazole-4-carboxamide in the intracellular. N-(5'-Phospho-D-ribosylformimino)-5-amino-1- (5''-phospho-D-ribosyl)-4-imidazolecarboxamide ketol-isomerase (EC 5.3.1.16), encoded by HIBPF18560 or MetaCyc_GJN7_1699_MONOMER.
- 1-(5-phospho-D-ribosyl)-5-[(5-phospho-D-ribosylamino)methylideneamino]imidazole-4-carboxamide(4-) ⇌ 1-(5-phosphoribosyl)-5'-AMP + H2O in the intracellular. 1-(5-phospho-D-ribosyl)-AMP 1,6-hydrolase (EC 3.5.4.19), encoded by HIBPF18540 or MetaCyc_GJN7_1697_MONOMER.
- H(+) + L-histidine zwitterion ⇌ CO(2) + histaminium in the intracellular. L-histidine carboxy-lyase (histamine-forming) (EC 4.1.1.22, 4.1.1.28), encoded by HIBPF17370 or MetaCyc_GJN7_1587_MONOMER.
- H2O + L-histidinal + NAD(+) ⇌ 2 H(+) + NADH(2-) + L-histidine zwitterion in the intracellular. L-histidinal:NAD+ oxidoreductase (EC 1.1.1.23), encoded by HIBPF18600 or MetaCyc_GJN7_1703_MONOMER.
- H(+) + NADH(2-) + L-histidinal ⇌ L-histidinol(1+) + NAD(+) in the intracellular. L-Histidinol:NAD+ oxidoreductase (EC 1.1.1.23), encoded by HIBPF18600 or MetaCyc_GJN7_1703_MONOMER.

Subsystem: Histidine metabolism